# Lysine biosynthesis - Staphylococcus aureus subsp. aureus JKD6159 (CA-MRSA)
KEGG pathway suj00300
Organism: Staphylococcus aureus subsp. aureus JKD6159 (CA-MRSA) (Prokaryotes > Bacteria > Bacilli > Staphylococcus)
Projected from a reference pathway through KEGG orthologs, so not all of it need apply to this organism.
Class: Metabolism > Amino acid metabolism

[Lysine biosynthesis, acetyl-DAP pathway, aspartate => lysine (module M00525, partly present)]
(1) L-Aspartate => 4-Phospho-L-aspartate. ATP + L-Aspartate <=> ADP + 4-Phospho-L-aspartate (R00480, EC 2.7.2.4). Catalysed by aspartate kinase: SAA6159_01194, SAA6159_01259.
(2) 4-Phospho-L-aspartate => L-Aspartate 4-semialdehyde. L-Aspartate 4-semialdehyde + Orthophosphate + NADP+ <=> 4-Phospho-L-aspartate + NADPH + H+ (R02291, EC 1.2.1.11). Catalysed by aspartate-semialdehyde dehydrogenase: SAA6159_01260.
(3) L-Aspartate 4-semialdehyde => (2S,4S)-4-Hydroxy-2,3,4,5-tetrahydrodipicolinate. L-Aspartate 4-semialdehyde + Pyruvate <=> (2S,4S)-4-Hydroxy-2,3,4,5-tetrahydrodipicolinate + H2O (R10147, EC 4.3.3.7). Catalysed by 4-hydroxy-tetrahydrodipicolinate synthase: dapA (SAA6159_01261).
(4) (2S,4S)-4-Hydroxy-2,3,4,5-tetrahydrodipicolinate => 2,3,4,5-Tetrahydrodipicolinate. 2,3,4,5-Tetrahydrodipicolinate + NAD+ + H2O <=> (2S,4S)-4-Hydroxy-2,3,4,5-tetrahydrodipicolinate + NADH + H+ (R04198, EC 1.17.1.8). Catalysed by 4-hydroxy-tetrahydrodipicolinate reductase: dapB (SAA6159_01262). Alternatively: 2,3,4,5-Tetrahydrodipicolinate + NADP+ + H2O <=> (2S,4S)-4-Hydroxy-2,3,4,5-tetrahydrodipicolinate + NADPH + H+ (R04199, EC 1.17.1.8). Catalysed by 4-hydroxy-tetrahydrodipicolinate reductase: dapB.
(5) 2,3,4,5-Tetrahydrodipicolinate => N-Acetyl-L-2-amino-6-oxopimelate. 2,3,4,5-Tetrahydrodipicolinate + Acetyl-CoA + H2O <=> N-Acetyl-L-2-amino-6-oxopimelate + CoA (R04364, EC 2.3.1.89). Catalysed by tetrahydrodipicolinate N-acetyltransferase: dapD (SAA6159_01263).
(6) N-Acetyl-L-2-amino-6-oxopimelate => N6-Acetyl-LL-2,6-diaminoheptanedioate. N6-Acetyl-LL-2,6-diaminoheptanedioate + 2-Oxoglutarate <=> N-Acetyl-L-2-amino-6-oxopimelate + L-Glutamate (R04467, EC 2.6.1.-). Catalysed by aminotransferase: SAA6159_00906.
(7) N6-Acetyl-LL-2,6-diaminoheptanedioate <=> LL-2,6-Diaminoheptanedioate. Reaction R02733. No gene is listed for this step.
(8) LL-2,6-Diaminoheptanedioate <=> meso-2,6-Diaminoheptanedioate. Reaction R02735. No gene is listed for this step.
(9) meso-2,6-Diaminoheptanedioate => L-Lysine. meso-2,6-Diaminoheptanedioate <=> L-Lysine + CO2 (R00451, EC 4.1.1.20). Catalysed by diaminopimelate decarboxylase: lysA (SAA6159_01266).

[Further reactions]
N-Succinyl-LL-2,6-diaminoheptanedioate => LL-2,6-Diaminoheptanedioate. N-Succinyl-LL-2,6-diaminoheptanedioate + H2O <=> Succinate + LL-2,6-Diaminoheptanedioate (R02734, EC 3.5.1.18). Catalysed by succinyl-diaminopimelate desuccinylase: sapep (SAA6159_01674), SAA6159_01941.
UDP-N-acetylmuramoyl-L-alanyl-gamma-D-glutamyl-meso-2,6-diaminopimelate => UDP-N-acetylmuramoyl-L-alanyl-D-glutamyl-6-carboxy-L-lysyl-D-alanyl-D-alanine. ATP + UDP-N-acetylmuramoyl-L-alanyl-gamma-D-glutamyl-meso-2,6-diaminopimelate + D-Alanyl-D-alanine <=> ADP + Orthophosphate + UDP-N-acetylmuramoyl-L-alanyl-D-glutamyl-6-carboxy-L-lysyl-D-alanyl-D-alanine (R04617, EC 6.3.2.10). Catalysed by UDP-N-acetylmuramoyl-tripeptide--D-alanyl-D-alanine ligase: SAA6159_01996.
L-Homoserine <=> L-Aspartate 4-semialdehyde. L-Homoserine + NAD+ <=> L-Aspartate 4-semialdehyde + NADH + H+ (R01773, EC 1.1.1.3). Catalysed by homoserine dehydrogenase: SAA6159_01195.
L-Homoserine <=> L-Aspartate 4-semialdehyde. L-Homoserine + NADP+ <=> L-Aspartate 4-semialdehyde + NADPH + H+ (R01775, EC 1.1.1.3). Catalysed by homoserine dehydrogenase: SAA6159_01195.

[Compounds on the reference map, across all species]
Acetyl-CoA; 2-Oxoglutarate; L-Lysine; L-Aspartate; L-Homoserine; 2-Oxoadipate; L-Aspartate 4-semialdehyde; N6-(L-1,3-Dicarboxypropyl)-L-lysine; LL-2,6-Diaminoheptanedioate; meso-2,6-Diaminoheptanedioate; L-2-Aminoadipate; (R)-2-Hydroxybutane-1,2,4-tricarboxylate; 4-Phospho-L-aspartate; L-2-Amino-6-oxoheptanedioate; 2,3,4,5-Tetrahydrodipicolinate; (Z)-But-1-ene-1,2,4-tricarboxylate; L-2-Aminoadipate 6-semialdehyde; N6-Acetyl-LL-2,6-diaminoheptanedioate; N-Succinyl-LL-2,6-diaminoheptanedioate; N-Succinyl-2-L-amino-6-oxoheptanedioate; UDP-N-acetylmuramoyl-L-alanyl-gamma-D-glutamyl-meso-2,6-diaminopimelate; UDP-N-acetylmuramoyl-L-alanyl-D-glutamyl-6-carboxy-L-lysyl-D-alanyl-D-alanine; alpha-Aminoadipoyl-S-acyl enzyme; N-Acetyl-L-2-amino-6-oxopimelate; L-2-Aminoadipate adenylate; Homoisocitrate; L-Pyrrolysine; LysW-gamma-L-alpha-aminoadipate; LysW-gamma-L-alpha-aminoadipyl 6-phosphate; LysW-gamma-L-alpha-aminoadipate 6-semialdehyde; LysW-gamma-L-lysine; (2S,4S)-4-Hydroxy-2,3,4,5-tetrahydrodipicolinate; (2R,3R)-3-Methylornithine; (2R,3R)-3-Methylornithinyl-N6-lysine; (2R,3R)-3-Methylglutamyl-5-semialdehyde-N6-lysine

[Related pathways]
Glycolysis / Gluconeogenesis; Citrate cycle (TCA cycle); Alanine, aspartate and glutamate metabolism; Glycine, serine and threonine metabolism; Lysine degradation; Peptidoglycan biosynthesis; Pyruvate metabolism
